# Metabolic pathways - Frondihabitans sp. PAMC 28766 (part 6 of 6)
KEGG pathway frp01100
Organism: Frondihabitans sp. PAMC 28766 (Prokaryotes > Bacteria > Actinomycetota > Frondihabitans)
Genes are placed on KEGG's reference pathway by orthology. The organism may not use every step.

## Further reactions
* Melibiose <=> D-Glucose. Melibiose + H2O <=> D-Galactose + D-Glucose (R01101, EC 3.2.1.22). Catalysed by alpha-galactosidase: AX769_03930, AX769_03945, AX769_11700.
* D-Gal alpha 1->6D-Gal alpha 1->6D-Glucose <=> D-Galactose. D-Gal alpha 1->6D-Gal alpha 1->6D-Glucose + H2O <=> D-Galactose + Melibiose (R05549, EC 3.2.1.22). Catalysed by alpha-galactosidase: AX769_03930, AX769_03945, AX769_11700.
* Raffinose <=> Stachyose. Stachyose + H2O <=> Raffinose + D-Galactose (R03634, EC 3.2.1.22). Catalysed by alpha-galactosidase: AX769_03930, AX769_03945, AX769_11700.
* sn-Glycerol 3-phosphate <=> Glycerol. sn-Glycerol 3-phosphate + H2O <=> Glycerol + Orthophosphate (R00841, EC 3.1.3.21). Catalysed by glycerol-1-phosphatase: AX769_11045.
* sn-Glycerol 3-phosphate <=> Glycerone phosphate. sn-Glycerol 3-phosphate + NAD+ <=> Glycerone phosphate + NADH + H+ (R00842, EC 1.1.1.94). Catalysed by glycerol-3-phosphate dehydrogenase (NAD(P)+): AX769_15570.
* sn-Glycerol 3-phosphate <=> Glycerone phosphate. sn-Glycerol 3-phosphate + NADP+ <=> Glycerone phosphate + NADPH + H+ (R00844, EC 1.1.1.94). Catalysed by glycerol-3-phosphate dehydrogenase (NAD(P)+): AX769_15570.
* sn-Glycerol 3-phosphate <=> Glycerol. ATP + Glycerol <=> ADP + sn-Glycerol 3-phosphate (R00847, EC 2.7.1.30). Catalysed by glycerol kinase: glpK (AX769_12095).
* Acylglycerone phosphate <=> O-Alkylglycerone phosphate. Acylglycerone phosphate + Long-chain alcohol <=> O-Alkylglycerone phosphate + Long-chain acid anion (R04311, EC 2.5.1.26). Catalysed by alkyldihydroxyacetonephosphate synthase: AX769_01565, AX769_06540.
* 1,2-Diacyl-sn-glycerol <=> Phosphatidate. ATP + 1,2-Diacyl-sn-glycerol <=> ADP + Phosphatidate (R02240, EC 2.7.1.107). Catalysed by diacylglycerol kinase (ATP): AX769_01545, AX769_07455, AX769_10640.
* 1,2-Diacyl-sn-glycerol <=> 3-D-Glucosyl-1,2-diacylglycerol. UDP-glucose + 1,2-Diacyl-sn-glycerol <=> UDP + 3-D-Glucosyl-1,2-diacylglycerol (R02689, EC 2.4.1.315). Catalysed by processive 1,2-diacylglycerol beta-glucosyltransferase: AX769_03990.
* 3-D-Glucosyl-1,2-diacylglycerol <=> Diglucosyldiacylglycerol. 3-D-Glucosyl-1,2-diacylglycerol + UDP-glucose <=> Diglucosyldiacylglycerol + UDP (R04377, EC 2.4.1.315). Catalysed by processive 1,2-diacylglycerol beta-glucosyltransferase: AX769_03990.
* N-Acetyl-D-glucosamine 6-phosphate <=> D-Glucosamine 6-phosphate. N-Acetyl-D-glucosamine 6-phosphate + H2O <=> D-Glucosamine 6-phosphate + Acetate (R02059, EC 3.5.1.25). Catalysed by N-acetylglucosamine-6-phosphate deacetylase: AX769_06615, AX769_17600.
* N-Acetyl-D-glucosamine 6-phosphate <=> N-Acetyl-D-mannosamine 6-phosphate (R02087, EC 5.1.3.9). Catalysed by N-acylglucosamine-6-phosphate 2-epimerase: AX769_08395.
* Lactosylceramide <=> Globotriaosylceramide. H2O + Globotriaosylceramide <=> D-Galactose + Lactosylceramide (R05961, EC 3.2.1.22). Catalysed by alpha-galactosidase: AX769_03930, AX769_03945, AX769_11700.
* Globotriaosylceramide <=> Globoside. H2O + Globoside <=> N-Acetyl-D-galactosamine + Globotriaosylceramide (R05963, EC 3.2.1.52). Catalysed by hexosaminidase: AX769_06520.
* GM3 <=> GM2. GM2 + H2O <=> GM3 + N-Acetyl-D-galactosamine (R06004, EC 3.2.1.52). Catalysed by hexosaminidase: AX769_06520.
* CDP-diacylglycerol <=> Phosphatidylglycerophosphate. CDP-diacylglycerol + sn-Glycerol 3-phosphate <=> CMP + Phosphatidylglycerophosphate (R01801, EC 2.7.8.5). Catalysed by CDP-diacylglycerol---glycerol-3-phosphate 3-phosphatidyltransferase: AX769_10850.
* CDP-diacylglycerol + Phosphatidylglycerol <=> Cardiolipin. Phosphatidylglycerol + CDP-diacylglycerol <=> Cardiolipin + CMP (R02030, EC 2.7.8.41). Catalysed by cardiolipin synthase (CMP-forming): AX769_01730.
* Cardiolipin <=> Phosphatidylglycerol. 2 Phosphatidylglycerol <=> Cardiolipin + Glycerol (R07390, EC 2.7.8.-). Catalysed by cardiolipin synthase A/B: AX769_01180.
* D-Glucose 6-phosphate <=> D-Glucose. ATP + D-Glucose <=> ADP + D-Glucose 6-phosphate (R00299, EC 2.7.1.2). Catalysed by glucokinase: AX769_06910; glucokinase: AX769_06495, AX769_08390, AX769_09250, AX769_11880, AX769_17595.
* D-Glucose 6-phosphate <=> D-Fructose 6-phosphate (R00771, EC 5.3.1.9). Catalysed by glucose-6-phosphate isomerase: AX769_03290, AX769_12735.
* Lactosylceramide <=> Glucosylceramide. Lactosylceramide + H2O <=> Glucosylceramide + D-Galactose (R03355, EC 3.2.1.23). Catalysed by beta-galactosidase: AX769_00230, AX769_20780.
* Lactosylceramide sulfate <=> Gangliotriaosylceramide-II3 sulfate. Gangliotriaosylceramide-II3 sulfate + H2O <=> Lactosylceramide sulfate + N-Acetyl-D-galactosamine (R12963, EC 3.2.1.52). Catalysed by hexosaminidase: AX769_06520.
* Cys-Gly <=> Glycine + L-Cysteine. Cys-Gly + H2O <=> L-Cysteine + Glycine (R00899, EC 3.4.11.1, 3.4.11.2). Catalysed by leucyl aminopeptidase: AX769_13405; aminopeptidase N: AX769_09820.
* R-S-Cysteinylglycine <=> S-Substituted L-cysteine. R-S-Cysteinylglycine + H2O <=> S-Substituted L-cysteine + Glycine (R04951, EC 3.4.11.1, 3.4.11.2). Catalysed by leucyl aminopeptidase: AX769_13405; aminopeptidase N: AX769_09820.
* Glutathione disulfide <=> Glutathione. Hydrogen peroxide + 2 Glutathione <=> Glutathione disulfide + 2 H2O (R00274, EC 1.11.1.9). Catalysed by glutathione peroxidase: AX769_15760, AX769_19655.
* L-Fucose <=> L-Fucono-1,5-lactone. L-Fucose + NAD+ <=> L-Fucono-1,5-lactone + NADH + H+ (R08926, EC 1.1.1.122). Catalysed by D-threo-aldose 1-dehydrogenase: AX769_17045, AX769_17450, AX769_20735.
* L-Fucono-1,5-lactone <=> L-Fuconate. L-Fucono-1,5-lactone + H2O <=> L-Fuconate (R10689, EC 3.1.1.120). Catalysed by L-fucono-1,5-lactonase: AX769_17460.
* Peptide <=> L-Proline. Peptide + H2O <=> L-Proline + Peptide (R00135, EC 3.4.11.5). Catalysed by proline iminopeptidase: AX769_16850, AX769_17720.
* 4-Hydroxy-2-oxoglutarate <=> Glyoxylate. 4-Hydroxy-2-oxoglutarate <=> Pyruvate + Glyoxylate (R00470, EC 4.1.3.42). Catalysed by 2-dehydro-3-deoxyphosphogluconate aldolase / (4S)-4-hydroxy-2-oxoglutarate aldolase: AX769_09230.
* L-Asparagine <=> L-Aspartate. ATP + L-Aspartate + L-Glutamine + H2O <=> AMP + Diphosphate + L-Asparagine + L-Glutamate (R00578, EC 6.3.5.4). Catalysed by asparagine synthase (glutamine-hydrolysing): AX769_11510.
* ITP <=> IMP. ITP + H2O <=> IMP + Diphosphate (R00720, EC 3.6.1.66). Catalysed by XTP/dITP diphosphohydrolase: AX769_09400.
* ITP <=> IDP. ATP + IDP <=> ADP + ITP (R00722, EC 2.7.4.6). Catalysed by nucleoside-diphosphate kinase: AX769_10170.
* Ethanol <=> Acetaldehyde. Ethanol + NADP+ <=> Acetaldehyde + NADPH + H+ (R00746, EC 1.1.1.2). Catalysed by alcohol dehydrogenase (NADP+): AX769_17470; alcohol dehydrogenase (NADP+): AX769_16685.
* Ethanol <=> Acetaldehyde. Ethanol + NAD+ <=> Acetaldehyde + NADH + H+ (R00754, EC 1.1.1.1). Catalysed by alcohol dehydrogenase, propanol-preferring: AX769_00595, AX769_13685, AX769_20675, AX769_21400, AX769_21430.
* Mannitol <=> D-Fructose. Mannitol + NAD+ <=> D-Fructose + NADH + H+ (R00868, EC 1.1.1.67). Catalysed by mannitol 2-dehydrogenase: AX769_08470.
* D-Ribose <=> D-Ribose 5-phosphate. ATP + D-Ribose <=> ADP + D-Ribose 5-phosphate (R01051, EC 2.7.1.15). Catalysed by ribokinase: AX769_04350, AX769_18455.
* O-Acetyl-L-homoserine <=> L-Homocysteine. O-Acetyl-L-homoserine + Hydrogen sulfide <=> L-Homocysteine + Acetate (R01287, EC 2.5.1.49). Catalysed by O-acetylhomoserine (thiol)-lyase: AX769_15080, AX769_19780, AX769_20355.
* 5-Methylcytosine <=> Thymine. 5-Methylcytosine + H2O <=> Thymine + Ammonia (R01411, EC 3.5.4.1). Catalysed by cytosine/creatinine deaminase: AX769_19495.
* D-Xylose <=> D-Xylulose (R01432, EC 5.3.1.5). Catalysed by xylose isomerase: AX769_02125.
* D-Xylose <=> Xylitol. Xylitol + Oxygen <=> D-Xylose + Hydrogen peroxide (R07152, EC 1.1.3.41). Catalysed by alditol oxidase: AX769_01755, AX769_13540.
* Deoxycytidine <=> dCMP. dCMP + H2O <=> Deoxycytidine + Orthophosphate (R01664, EC 3.1.3.5, 3.1.3.-). Catalysed by 5'-nucleotidase: AX769_02295; pyrimidine 5'-nucleotidase: AX769_12480.
* Pyridoxal <=> Pyridoxine. Pyridoxine + NADP+ <=> Pyridoxal + NADPH + H+ (R01708, EC 1.1.1.65). Catalysed by pyridoxine 4-dehydrogenase: AX769_00405, AX769_03265, AX769_10040, AX769_20580.
* Pyridoxal <=> Pyridoxamine. Pyridoxamine + H2O + Oxygen <=> Pyridoxal + Ammonia + Hydrogen peroxide (R01710, EC 1.4.3.5). Catalysed by pyridoxamine 5'-phosphate oxidase: AX769_03145, AX769_14760.
* Pyridoxal <=> Pyridoxine. Pyridoxine + Oxygen <=> Pyridoxal + Hydrogen peroxide (R01711, EC 1.4.3.5). Catalysed by pyridoxamine 5'-phosphate oxidase: AX769_03145, AX769_14760.
* (R)-S-Lactoylglutathione <=> (R)-Lactate. (R)-S-Lactoylglutathione + H2O <=> Glutathione + (R)-Lactate (R01736, EC 3.1.2.6). Catalysed by hydroxyacylglutathione hydrolase: AX769_20785.
* O-Acetyl-L-homoserine <=> L-Homocysteine. O-Acetyl-L-homoserine + Thiosulfate + Thioredoxin + H+ <=> L-Homocysteine + Sulfite + Thioredoxin disulfide + Acetate (R02026). Catalysed by cystathionine gamma-synthase: AX769_18665; O-acetylhomoserine (thiol)-lyase: AX769_15080, AX769_19780, AX769_20355.
* Imidazole-4-acetaldehyde <=> Imidazole-4-acetate. Imidazole-4-acetaldehyde + NAD+ + H2O <=> Imidazole-4-acetate + NADH + H+ (R04065, EC 1.2.1.3). Catalysed by aldehyde dehydrogenase (NAD+): AX769_00265.
* (S)-Lactaldehyde <=> Methylglyoxal. (S)-Lactaldehyde + NAD+ <=> Methylglyoxal + NADH + H+ (R10715, EC 1.1.1.6). Catalysed by glycerol dehydrogenase: AX769_11810.
* Nicotinamide-beta-riboside <=> Nicotinamide. Nicotinamide-beta-riboside + Orthophosphate <=> Nicotinamide + alpha-D-Ribose 1-phosphate (R02294, EC 2.4.2.1). Catalysed by purine-nucleoside phosphorylase: AX769_18270.
* Nicotinamide-beta-riboside <=> Nicotinamide D-ribonucleotide. Nicotinamide D-ribonucleotide + H2O <=> Nicotinamide-beta-riboside + Orthophosphate (R02323, EC 3.1.3.5). Catalysed by 5'-nucleotidase: AX769_02295.
* Nicotinamide D-ribonucleotide <=> NAD+. NAD+ + H2O <=> AMP + Nicotinamide D-ribonucleotide (R00103, EC 3.6.1.22). Catalysed by NAD+ diphosphatase: AX769_09200.
* Nicotinamide D-ribonucleotide <=> NAD+. ATP + Nicotinamide D-ribonucleotide <=> Diphosphate + NAD+ (R00137, EC 2.7.7.18). Catalysed by nicotinate-nucleotide adenylyltransferase: AX769_10235.
* Nicotinamide D-ribonucleotide <=> Nicotinamide. Nicotinamide D-ribonucleotide + Diphosphate <=> Nicotinamide + 5-Phospho-alpha-D-ribose 1-diphosphate (R01271, EC 2.4.2.12). Catalysed by nicotinamide phosphoribosyltransferase: AX769_17855.
* Nicotinamide D-ribonucleotide <=> Nicotinate D-ribonucleotide. Nicotinamide D-ribonucleotide + H2O <=> Nicotinate D-ribonucleotide + Ammonia (R02322, EC 3.5.1.42). Catalysed by nicotinamide-nucleotide amidase: AX769_10855.
* L-Rhamnose <=> L-Rhamnulose (R02437, EC 5.3.1.14). Catalysed by L-rhamnose isomerase / sugar isomerase: AX769_00035, AX769_22320.
* L-Rhamnulose <=> L-Rhamnulose 1-phosphate. ATP + L-Rhamnulose <=> ADP + L-Rhamnulose 1-phosphate (R03014, EC 2.7.1.5). Catalysed by rhamnulokinase: AX769_00025, AX769_22310.
* 2,4-Diketo-3-deoxy-L-fuconate <=> (S)-Lactate. 2,4-Diketo-3-deoxy-L-fuconate + H2O <=> (S)-Lactate + Pyruvate (R10691, EC 3.7.1.26). Catalysed by 2,4-didehydro-3-deoxy-L-rhamnonate hydrolase: AX769_17400.
* Deoxycytidine <=> Deoxyuridine. Deoxycytidine + H2O <=> Deoxyuridine + Ammonia (R02485, EC 3.5.4.5). Catalysed by cytidine deaminase: AX769_18300.
* Deoxyuridine <=> dUMP. ATP + Deoxyuridine <=> ADP + dUMP (R02099, EC 2.7.1.21). Catalysed by thymidine kinase: AX769_18560.
* Deoxyuridine <=> dUMP. dUMP + H2O <=> Deoxyuridine + Orthophosphate (R02102, EC 3.1.3.5, 3.1.3.-). Catalysed by 5'-nucleotidase: AX769_02295; pyrimidine 5'-nucleotidase: AX769_12480.
* Deoxyuridine <=> Uracil. Deoxyuridine + Orthophosphate <=> Uracil + 2-Deoxy-D-ribose 1-phosphate (R02484, EC 2.4.2.4, 2.4.2.1). Catalysed by thymidine phosphorylase: AX769_18295; purine-nucleoside phosphorylase: AX769_18270.
* Mannitol <=> D-Mannitol 1-phosphate. Protein N(pi)-phospho-L-histidine + Mannitol <=> Protein histidine + D-Mannitol 1-phosphate (R02704, EC 2.7.1.197). Catalysed by mannitol PTS system EIIA component: AX769_18375; mannitol PTS system EIICBA or EIICB component: AX769_18380.
* beta-D-Fructose 6-phosphate <=> alpha-D-Glucose 6-phosphate. alpha-D-Glucose 6-phosphate <=> beta-D-Fructose 6-phosphate (R02740, EC 5.3.1.9). Catalysed by glucose-6-phosphate isomerase: AX769_03290, AX769_12735.
* 2-Deoxy-D-ribose 5-phosphate <=> D-Glyceraldehyde 3-phosphate. 2-Deoxy-D-ribose 5-phosphate <=> D-Glyceraldehyde 3-phosphate + Acetaldehyde (R01066, EC 4.1.2.4). Catalysed by deoxyribose-phosphate aldolase: AX769_08980.
* 2-Deoxy-D-ribose 5-phosphate <=> Deoxyribose. 2-Deoxy-D-ribose 5-phosphate + ADP <=> Deoxyribose + ATP (R02750, EC 2.7.1.15). Catalysed by ribokinase: AX769_04350, AX769_18455.
* 3-Oxoacyl-[acyl-carrier protein] <=> (3R)-3-Hydroxyacyl-[acyl-carrier protein]. (3R)-3-Hydroxyacyl-[acyl-carrier protein] + NADP+ <=> 3-Oxoacyl-[acyl-carrier protein] + NADPH + H+ (R02767, EC 1.1.1.100). Catalysed by 3-oxoacyl-[acyl-carrier protein] reductase: AX769_07295, AX769_11610, AX769_12655, AX769_16460, AX769_16590, AX769_18995, AX769_19625.
* UDP-N-acetylmuramoyl-L-alanine <=> UDP-N-acetylmuramoyl-L-alanyl-D-glutamate. ATP + UDP-N-acetylmuramoyl-L-alanine + D-Glutamate <=> ADP + Orthophosphate + UDP-N-acetylmuramoyl-L-alanyl-D-glutamate (R02783, EC 6.3.2.9). Catalysed by UDP-N-acetylmuramoylalanine--D-glutamate ligase: murD (AX769_11955).
* UDP-N-acetylmuramoyl-L-alanyl-gamma-D-glutamyl-L-lysine <=> UDPMurNAc(oyl-L-Ala-D-gamma-Glu-L-Lys-D-Ala-D-Ala). ATP + UDP-N-acetylmuramoyl-L-alanyl-gamma-D-glutamyl-L-lysine + D-Alanyl-D-alanine <=> ADP + Orthophosphate + UDPMurNAc(oyl-L-Ala-D-gamma-Glu-L-Lys-D-Ala-D-Ala) (R04573, EC 6.3.2.10). Catalysed by UDP-N-acetylmuramoyl-tripeptide--D-alanyl-D-alanine ligase: AX769_11945.
* UDPMurNAc(oyl-L-Ala-D-gamma-Glu-L-Lys-D-Ala-D-Ala) <=> MurAc(oyl-L-Ala-D-gamma-Glu-L-Lys-D-Ala-D-Ala)-diphospho-undecaprenol. UDPMurNAc(oyl-L-Ala-D-gamma-Glu-L-Lys-D-Ala-D-Ala) + di-trans,poly-cis-Undecaprenyl phosphate <=> UMP + MurAc(oyl-L-Ala-D-gamma-Glu-L-Lys-D-Ala-D-Ala)-diphospho-undecaprenol (R05629, EC 2.7.8.13). Catalysed by phospho-N-acetylmuramoyl-pentapeptide-transferase: AX769_11950.
* MurAc(oyl-L-Ala-D-gamma-Glu-L-Lys-D-Ala-D-Ala)-diphospho-undecaprenol <=> Undecaprenyl-diphospho-N-acetylmuramoyl-(N-acetylglucosamine)-L-alanyl-gamma-D-glutamyl-L-lysyl-D-alanyl-D-alanine. MurAc(oyl-L-Ala-D-gamma-Glu-L-Lys-D-Ala-D-Ala)-diphospho-undecaprenol + UDP-N-acetyl-alpha-D-glucosamine <=> Undecaprenyl-diphospho-N-acetylmuramoyl-(N-acetylglucosamine)-L-alanyl-gamma-D-glutamyl-L-lysyl-D-alanyl-D-alanine + UDP (R05662, EC 2.4.1.227). Catalysed by UDP-N-acetylglucosamine--N-acetylmuramyl-(pentapeptide) pyrophosphoryl-undecaprenol N-acetylglucosamine transferase: AX769_11965.
* Undecaprenyl-diphospho-N-acetylmuramoyl-(N-acetylglucosamine)-L-alanyl-gamma-D-glutamyl-L-lysyl-D-alanyl-D-alanine <=> Undecaprenyl-diphospho-N-acetylmuramoyl-(N-acetylglucosamine)-L-alanyl-D-isoglutaminyl-L-lysyl-D-alanyl-D-alanine. ATP + Undecaprenyl-diphospho-N-acetylmuramoyl-(N-acetylglucosamine)-L-alanyl-gamma-D-glutamyl-L-lysyl-D-alanyl-D-alanine + Ammonia <=> ADP + Orthophosphate + Undecaprenyl-diphospho-N-acetylmuramoyl-(N-acetylglucosamine)-L-alanyl-D-isoglutaminyl-L-lysyl-D-alanyl-D-alanine (R05030, EC 6.3.5.13). Catalysed by lipid II isoglutaminyl synthase (glutamine-hydrolysing): AX769_13390.
* XTP <=> Xanthosine 5'-phosphate. XTP + H2O <=> Xanthosine 5'-phosphate + Diphosphate (R02720, EC 3.6.1.66). Catalysed by XTP/dITP diphosphohydrolase: AX769_09400.
* Pantetheine <=> Pantetheine 4'-phosphate. ATP + Pantetheine <=> ADP + Pantetheine 4'-phosphate (R02971, EC 2.7.1.33). Catalysed by type I pantothenate kinase: AX769_06205.
* O-Acetyl-L-homoserine <=> L-Cystathionine. O-Acetyl-L-homoserine + L-Cysteine <=> L-Cystathionine + Acetate (R03217, EC 2.5.1.48). Catalysed by cystathionine gamma-synthase: AX769_18665.
* 4-Trimethylammoniobutanal <=> 4-Trimethylammoniobutanoate. 4-Trimethylammoniobutanal + NAD+ + H2O <=> 4-Trimethylammoniobutanoate + NADH + H+ (R03283, EC 1.2.1.3). Catalysed by aldehyde dehydrogenase (NAD+): AX769_00265.
* 2-Carboxy-2,5-dihydro-5-oxofuran-2-acetate <=> 2-Oxo-2,3-dihydrofuran-5-acetate. 2-Carboxy-2,5-dihydro-5-oxofuran-2-acetate <=> 2-Oxo-2,3-dihydrofuran-5-acetate + CO2 (R03470, EC 4.1.1.44). Catalysed by 4-carboxymuconolactone decarboxylase: AX769_05730, AX769_17150.
* Carbamate <=> Carbamoyl phosphate. ATP + Carbamate <=> ADP + Carbamoyl phosphate (R01395, EC 2.7.2.2, 6.3.5.5). Catalysed by carbamate kinase: AX769_21340; carbamoyl-phosphate synthase small subunit: AX769_12980.
* D-Allose 6-phosphate <=> D-Allulose 6-phosphate (R09030, EC 5.3.1.6). Catalysed by ribose 5-phosphate isomerase B: AX769_09845, AX769_17345.
* L-Selenocysteine <=> L-Alanine + Hydrogen selenide. L-Selenocysteine + Reduced acceptor <=> Hydrogen selenide + L-Alanine + Acceptor (R03599, EC 4.4.1.16). Catalysed by cysteine desulfurase / selenocysteine lyase: AX769_20375.
* Aminoacetone <=> Methylglyoxal. Aminoacetone + H2O + Oxygen <=> Methylglyoxal + Ammonia + Hydrogen peroxide (R02529, EC 1.4.3.21). Catalysed by primary-amine oxidase: tynA.
* Phylloquinone <=> Phylloquinol. Phylloquinone + NADH + H+ <=> Phylloquinol + NAD+ (R03816, EC 1.6.5.2). Catalysed by NAD(P)H dehydrogenase (quinone): AX769_10400, AX769_20615.
* Glutaminyl-tRNA <=> L-Glutamyl-tRNA(Gln). Glutaminyl-tRNA + L-Glutamate + Orthophosphate + ADP <=> L-Glutamyl-tRNA(Gln) + L-Glutamine + ATP + H2O (R03905, EC 6.3.5.7). Catalysed by aspartyl-tRNA(Asn)/glutamyl-tRNA(Gln) amidotransferase subunit A: AX769_09435, AX769_17770; aspartyl-tRNA(Asn)/glutamyl-tRNA(Gln) amidotransferase subunit C: AX769_09430.
* 3-Hydroxyisovaleryl-CoA <=> 3-Methylcrotonyl-CoA. 3-Hydroxyisovaleryl-CoA <=> 3-Methylcrotonyl-CoA + H2O (R04137, EC 4.2.1.17). Catalysed by enoyl-CoA hydratase: AX769_18880.
* Globoside <=> alpha-D-Galactosyl-(1->4)-beta-D-galactosyl-(1->4)-beta-D-glucosyl-(1<->1)-ceramide. alpha-D-Galactosyl-(1->4)-beta-D-galactosyl-(1->4)-beta-D-glucosyl-(1<->1)-ceramide + N-Acetyl-D-galactosamine <=> Globoside + H2O (R04184, EC 3.2.1.52). Catalysed by hexosaminidase: AX769_06520.
* alpha-D-Galactosyl-(1->4)-beta-D-galactosyl-(1->4)-beta-D-glucosyl-(1<->1)-ceramide <=> Lactosylceramide. alpha-D-Galactosyl-(1->4)-beta-D-galactosyl-(1->4)-beta-D-glucosyl-(1<->1)-ceramide + H2O <=> D-Galactose + Lactosylceramide (R03618, EC 3.2.1.22). Catalysed by alpha-galactosidase: AX769_03930, AX769_03945, AX769_11700.
* (2S,3S)-3-Hydroxy-2-methylbutanoyl-CoA <=> 2-Methylbut-2-enoyl-CoA. (2S,3S)-3-Hydroxy-2-methylbutanoyl-CoA <=> 2-Methylbut-2-enoyl-CoA + H2O (R04204, EC 4.2.1.17). Catalysed by enoyl-CoA hydratase: AX769_18880.
* 2-Methylbut-2-enoyl-CoA <=> (S)-2-Methylbutanoyl-CoA. (S)-2-Methylbutanoyl-CoA + Acceptor <=> 2-Methylbut-2-enoyl-CoA + Reduced acceptor (R03172, EC 1.3.8.7). Catalysed by acyl-CoA dehydrogenase: AX769_19000.
* 4-Hydroxyphenylethanol <=> 4-Hydroxyphenylacetaldehyde. 4-Hydroxyphenylethanol + NAD+ <=> 4-Hydroxyphenylacetaldehyde + NADH + H+ (R04304, EC 1.1.1.90). Catalysed by aryl-alcohol dehydrogenase: AX769_18915.
* O-1-Alk-1-enyl-2-acyl-sn-glycero-3-phosphoethanolamine <=> 1-Alkenyl-2-acylglycerol. O-1-Alk-1-enyl-2-acyl-sn-glycero-3-phosphoethanolamine + H2O <=> 1-Alkenyl-2-acylglycerol + Ethanolamine phosphate (R07381, EC 3.1.4.3). Catalysed by phospholipase C: AX769_16060.
* N-Acetyl-D-galactosaminyl-(N-acetylneuraminyl)-D-galactosyl-D-glucosylceramide <=> GM3. N-Acetyl-D-galactosaminyl-(N-acetylneuraminyl)-D-galactosyl-D-glucosylceramide + H2O <=> GM3 + N-Acetyl-D-galactosamine (R04586, EC 3.2.1.52). Catalysed by hexosaminidase: AX769_06520.
* Phenylpropanoate <=> cis-3-(Carboxy-ethyl)-3,5-cyclo-hexadiene-1,2-diol. Phenylpropanoate + Oxygen + NADH + H+ <=> cis-3-(Carboxy-ethyl)-3,5-cyclo-hexadiene-1,2-diol + NAD+ (R06782, EC 1.14.12.19). Catalysed by 3-phenylpropionate/trans-cinnamate dioxygenase ferredoxin reductase component: AX769_10470; 3-phenylpropionate/trans-cinnamate dioxygenase ferredoxin component: AX769_12695.
* 5-Hydroxyindoleacetaldehyde <=> 5-Hydroxyindoleacetate. 5-Hydroxyindoleacetaldehyde + NAD+ + H2O <=> 5-Hydroxyindoleacetate + H+ + NADH (R04903, EC 1.2.1.3). Catalysed by aldehyde dehydrogenase (NAD+): AX769_00265.
* L-Selenocysteine <=> L-Selenocystathionine. O-Phosphorylhomoserine + L-Selenocysteine <=> L-Selenocystathionine + Orthophosphate (R04944, EC 2.5.1.48). Catalysed by cystathionine gamma-synthase: AX769_18665.
* L-Selenocystathionine <=> Selenohomocysteine. L-Selenocystathionine + H2O <=> Selenohomocysteine + Ammonia + Pyruvate (R04941, EC 4.4.1.13). Catalysed by cysteine-S-conjugate beta-lyase: AX769_16095.
* Selenohomocysteine <=> L-Selenomethionine. Selenohomocysteine + 5-Methyltetrahydropteroyltri-L-glutamate <=> L-Selenomethionine + Tetrahydropteroyltri-L-glutamate (R09365, EC 2.1.1.14). Catalysed by 5-methyltetrahydropteroyltriglutamate--homocysteine methyltransferase: AX769_17270.
* L-Selenomethionine <=> Selenomethionyl-tRNA(Met). ATP + L-Selenomethionine + tRNA(Met) <=> AMP + Diphosphate + Selenomethionyl-tRNA(Met) (R04773, EC 6.1.1.10). Catalysed by methionyl-tRNA synthetase: AX769_08035.
* L-Selenocysteine <=> L-Selenocystathionine. O-Succinyl-L-homoserine + L-Selenocysteine <=> L-Selenocystathionine + Succinate (R04946, EC 2.5.1.48). Catalysed by cystathionine gamma-synthase: AX769_18665.
* GA2 <=> Lactosylceramide. GA2 + H2O <=> Lactosylceramide + N-Acetyl-D-galactosamine (R03492, EC 3.2.1.52). Catalysed by hexosaminidase: AX769_06520.
* trans-3-Chloroacrylic acid <=> trans-3-Chloroallyl aldehyde. trans-3-Chloroallyl aldehyde + H2O <=> trans-3-Chloroacrylic acid + 2 H+ (R05237, EC 1.2.1.3). Catalysed by aldehyde dehydrogenase (NAD+): AX769_00265.
* trans-3-Chloroallyl aldehyde <=> trans-3-Chloro-2-propene-1-ol. trans-3-Chloro-2-propene-1-ol + NAD+ <=> trans-3-Chloroallyl aldehyde + NADH + H+ (R05233, EC 1.1.1.1). Catalysed by alcohol dehydrogenase, propanol-preferring: AX769_00595, AX769_13685, AX769_20675, AX769_21400, AX769_21430.
* trans-3-Chloro-2-propene-1-ol <=> trans-1,3-Dichloropropene. trans-1,3-Dichloropropene + H2O <=> trans-3-Chloro-2-propene-1-ol + Hydrochloric acid (R05367, EC 3.8.1.5). Catalysed by haloalkane dehalogenase: AX769_10485.
* cis-3-Chloroacrylic acid <=> cis-3-Chloroallyl aldehyde. cis-3-Chloroallyl aldehyde + H2O <=> cis-3-Chloroacrylic acid + 2 H+ (R05238, EC 1.2.1.3). Catalysed by aldehyde dehydrogenase (NAD+): AX769_00265.
* cis-3-Chloroallyl aldehyde <=> cis-3-Chloro-2-propene-1-ol. cis-3-Chloro-2-propene-1-ol + NAD+ <=> cis-3-Chloroallyl aldehyde + NADH + H+ (R05234, EC 1.1.1.1). Catalysed by alcohol dehydrogenase, propanol-preferring: AX769_00595, AX769_13685, AX769_20675, AX769_21400, AX769_21430.
* cis-3-Chloro-2-propene-1-ol <=> cis-1,3-Dichloropropene. cis-1,3-Dichloropropene + H2O <=> cis-3-Chloro-2-propene-1-ol + Hydrochloric acid (R05368, EC 3.8.1.5). Catalysed by haloalkane dehalogenase: AX769_10485.
* Chloroacetic acid <=> Chloroacetaldehyde. Chloroacetaldehyde + NAD+ + H2O <=> Chloroacetic acid + NADH + H+ (R05286, EC 1.2.1.3). Catalysed by aldehyde dehydrogenase (NAD+): AX769_00265.
* 2-Chloroethanol <=> 1,2-Dichloroethane. 1,2-Dichloroethane + H2O <=> 2-Chloroethanol + Hydrochloric acid (R05284, EC 3.8.1.5). Catalysed by haloalkane dehalogenase: AX769_10485.
* 2-Chloromaleylacetate <=> 2-Maleylacetate. 2-Chloromaleylacetate + NADH <=> 2-Maleylacetate + NAD+ + Cl- (R05355, EC 1.3.1.32). Catalysed by maleylacetate reductase: AX769_00710.
* cis-2-Chloro-4-carboxymethylenebut-2-en-1,4-olide <=> 2-Chloromaleylacetate. cis-2-Chloro-4-carboxymethylenebut-2-en-1,4-olide + H2O <=> 2-Chloromaleylacetate (R05511, EC 3.1.1.45). Catalysed by carboxymethylenebutenolidase: AX769_11165.
* 4-Chlorophenol <=> 4-Chlorocatechol. 4-Chlorophenol + Oxygen + NADPH + H+ <=> 4-Chlorocatechol + NADP+ + H2O (R05441, EC 1.14.13.20). Catalysed by 2,4-dichlorophenol 6-monooxygenase: AX769_00705.
* 4-Chlorocatechol <=> 5-Chloro-2-hydroxymuconic semialdehyde. 4-Chlorocatechol + Oxygen <=> 5-Chloro-2-hydroxymuconic semialdehyde (R05406, EC 1.13.11.2). Catalysed by catechol 2,3-dioxygenase: AX769_20575.
* L-Allothreonine <=> Glycine. L-Allothreonine <=> Glycine + Acetaldehyde (R06171, EC 4.1.2.48). Catalysed by threonine aldolase: AX769_02365.
* (R)-Lipoate <=> Lipoyl-AMP. ATP + (R)-Lipoate <=> Diphosphate + Lipoyl-AMP (R07770, EC 6.3.1.20). Catalysed by lipoate---protein ligase: AX769_01660.
* 4-Fluoromuconolactone <=> 2-Maleylacetate. 4-Fluoromuconolactone + H2O <=> 2-Maleylacetate + Hydrofluoric acid (R08121, EC 3.1.1.45). Catalysed by carboxymethylenebutenolidase: AX769_11165.
* 1D-chiro-Inositol <=> 1-Keto-D-chiro-inositol. 1D-chiro-Inositol + NAD+ <=> 1-Keto-D-chiro-inositol + NADH + H+ (R09951, EC 1.1.1.369). Catalysed by myo-inositol 2-dehydrogenase / D-chiro-inositol 1-dehydrogenase: AX769_04415, AX769_07490.
* Linamarin <=> Acetone cyanohydrin. Linamarin + H2O <=> Acetone cyanohydrin + beta-D-Glucose (R10040, EC 3.2.1.21). Catalysed by beta-glucosidase: AX769_03985; beta-glucosidase: AX769_15905, AX769_17040.
* Propane-1,2-diol <=> Hydroxyacetone. Propane-1,2-diol + NAD+ <=> Hydroxyacetone + NADH + H+ (R10717, EC 1.1.1.6). Catalysed by glycerol dehydrogenase: AX769_11810.
* (S)-2-Aminobutanoate <=> 2-Oxobutanoate. (S)-2-Aminobutanoate + 2-Oxoglutarate <=> 2-Oxobutanoate + L-Glutamate (R10991, EC 2.6.1.42). Catalysed by branched-chain amino acid aminotransferase: AX769_15640.
* (R)-Lipoate <=> Enzyme N6-(lipoyl)lysine. ATP + (R)-Lipoate + [Lipoyl-carrier protein]-L-lysine <=> Protein N6-(lipoyl)lysine + AMP + Diphosphate (R11143, EC 6.3.1.20). Catalysed by lipoate---protein ligase: AX769_01660.
* Isomaltose <=> D-Glucose. Isomaltose + H2O <=> alpha-D-Glucose + D-Glucose (R01718, EC 3.2.1.10). Catalysed by oligo-1,6-glucosidase: AX769_15935.
* (R)-Lipoate <=> Lipoylprotein. ATP + (R)-Lipoate + Glycine cleavage system H <=> Lipoylprotein + AMP + Diphosphate (R12433, EC 6.3.1.20). Catalysed by lipoate---protein ligase: AX769_01660.
* Dihydrolipoate <=> Dihydrolipoyl-AMP. ATP + Dihydrolipoate <=> Dihydrolipoyl-AMP + Diphosphate (R12434). Catalysed by lipoate---protein ligase: AX769_01660.
* Daidzin <=> Daidzein. Daidzin + H2O <=> Daidzein + beta-D-Glucose (R13051, EC 3.2.1.21). Catalysed by beta-glucosidase: AX769_03985; beta-glucosidase: AX769_15905, AX769_17040.
* Acyl-[acyl-carrier protein] + Malonyl-[acyl-carrier protein] <=> 3-Oxoacyl-[acyl-carrier protein] + CO2 + Acyl-carrier protein (R02768, EC 2.3.1.179). Catalysed by 3-oxoacyl-[acyl-carrier-protein] synthase II: AX769_13745, AX769_20025.
* 1,3,4,6-Tetrachloro-1,4-cyclohexadiene + H2O <=> 2,4,5-Trichloro-2,5-cyclohexadiene-1-ol + Hydrochloric acid (R05369, EC 3.8.1.5). Catalysed by haloalkane dehalogenase: AX769_10485.
* 2,4,5-Trichloro-2,5-cyclohexadiene-1-ol + H2O <=> 2,5-Dichloro-2,5-cyclohexadiene-1,4-diol + Hydrochloric acid (R05370, EC 3.8.1.5). Catalysed by haloalkane dehalogenase: AX769_10485.

## Other genes on the map
* AX769_14690: F0F1 ATP synthase subunit A [K02108]
* AX769_14680: ATP synthase F0F1 subunit B [K02109]
* AX769_14685: ATP F0F1 synthase subunit C [K02110]
* AX769_14670: ATP synthase subunit alpha [K02111; EC 7.1.2.2, 7.2.2.1]
* AX769_14660: ATP synthase subunit beta [K02112; EC 7.1.2.2, 7.2.2.1]
* AX769_14675: ATP synthase F0F1 subunit delta [K02113]
* AX769_14655: ATP synthase F0F1 subunit epsilon [K02114]
* AX769_14665: F0F1 ATP synthase subunit gamma [K02115]
* AX769_12050: cytochrome ubiquinol oxidase subunit I [K02274; EC 7.1.1.9]
* AX769_12045: cytochrome C oxidase subunit II [K02275; EC 7.1.1.9]
* AX769_12080: cytochrome B [K02276; EC 7.1.1.9]
* AX769_17415: RbsD or FucU transport [K02431; EC 5.1.3.29]
* AX769_06525: glucosamine-6-phosphate deaminase [K02564; EC 3.5.99.6]
* AX769_08400: glucosamine-6-phosphate deaminase [K02564; EC 3.5.99.6]
* AX769_11935: hypothetical protein [K03587; EC 3.4.16.4]
* AX769_16745: hypothetical protein [K03587; EC 3.4.16.4]
* AX769_16750: hypothetical protein [K03587; EC 3.4.16.4]
* AX769_00300: NADH dehydrogenase [K03885; EC 1.6.5.9]
* AX769_08690: NADH dehydrogenase [K03885; EC 1.6.5.9]
* AX769_12520: pyridine nucleotide-disulfide oxidoreductase [K03885; EC 1.6.5.9]
* AX769_12075: cystathionine beta-lyase [K03889; EC 7.1.1.8]
* AX769_12070: ubiquinol-cytochrome C reductase [K03890; EC 7.1.1.8]
* AX769_12065: ubiquinol-cytochrome c reductase cytochrome b subunit [K03891; EC 7.1.1.8]
* AX769_04290: cell division protein FtsI [K05364]
* AX769_12575: hypothetical protein [K07258; EC 3.4.16.4]
* AX769_18445: hypothetical protein [K07259; EC 3.4.16.4, 3.4.21.-]
* AX769_08090: hypothetical protein [K14340; EC 2.4.1.-]
* AX769_12150: hypothetical protein [K14340; EC 2.4.1.-]
* AX769_13590: DoxX family protein [K16937; EC 1.8.5.2]
* AX769_12055: cytochrome c oxidase subunit IV [K27109; EC 7.1.1.9]

## Modules complete in this genome
* Cysteine biosynthesis, serine => cysteine (M00021)
* GABA (gamma-Aminobutyrate) shunt (M00027)
* C10-C20 isoprenoid biosynthesis, bacteria (M00364)
* C10-C20 isoprenoid biosynthesis, archaea (M00365)
* Guanine ribonucleotide biosynthesis, IMP => GDP,GTP (M00050)
* Pyrimidine ribonucleotide biosynthesis, UMP => UDP/UTP,CDP/CTP (M00052)
* Deoxyribonucleotide biosynthesis, ADP/GDP/CDP/UDP => dATP/dGTP/dCTP/dUTP (M00053)
* beta-Oxidation, acyl-CoA synthesis (M00086)
* Succinate dehydrogenase, prokaryotes (M00149)
* Citrate cycle, first carbon oxidation, oxaloacetate => 2-oxoglutarate (M00010)
* Glycolysis, core module involving three-carbon compounds (M00002)
* Gluconeogenesis, oxaloacetate => fructose-6P (M00003)
* Pentose phosphate pathway (Pentose phosphate cycle) (M00004)
* PRPP biosynthesis, ribose-5P => PRPP (M00005)
* Pentose phosphate pathway, oxidative phase, glucose-6P => ribulose-5P (M00006)
* Glycolysis (Embden-Meyerhof pathway), glucose => pyruvate (M00001)
* NAD biosynthesis, aspartate => quinolinate => NAD (M00115)
* Pentose phosphate pathway, non-oxidative phase, fructose-6P => ribose-5P (M00007)
* Proline biosynthesis, glutamate => proline (M00015)
* Coenzyme A biosynthesis, pantothenate => CoA (M00120)
* Cytochrome bc1 complex respiratory unit (M00151)
* Cytochrome c oxidase, prokaryotes (M00155)
* UDP-Glc biosynthesis, Glc => UDP-Glc (M00549)
* Galactose degradation, Leloir pathway, galactose => alpha-D-glucose-1P (M00632)
* UDP-Gal biosynthesis, Gal => UDP-Gal (M00554)
* F-type ATPase, prokaryotes and chloroplasts (M00157)
* Phosphate acetyltransferase-acetate kinase pathway, acetyl-CoA => acetate (M00579)
* Pyruvate oxidation, pyruvate => acetyl-CoA (M00307)
* dTDP-L-Rha biosynthesis, Glc-1P => dTDP-L-Rha (M00793)
* Pyrimidine deoxyribonucleotide biosynthesis, UDP => dTTP (M00938)
* Proline degradation, proline => glutamate (M00970)
* UDP-GlcNAc biosynthesis, prokaryotes, Fru-6P => UDP-GlcNAc (M00909)
* Pyridoxal phosphate biosynthesis, R5P + glyceraldehyde-3P + glutamine => pyridoxal-P (M00916)
* UDP-MurNAc biosynthesis, Fru-6P => UDP-MurNAc (M00995)
* GDP-L-Fuc biosynthesis, GDP-Man => GDP-L-Fuc (M01016)
* GDP-Man biosynthesis, Fru-6P => GDP-Man (M01000)

## Related pathways
* Glycolysis / Gluconeogenesis; Citrate cycle (TCA cycle); Pentose phosphate pathway; Pentose and glucuronate interconversions; Fructose and mannose metabolism; Galactose metabolism; Ascorbate and aldarate metabolism; Fatty acid biosynthesis; Fatty acid degradation; Ubiquinone and other terpenoid-quinone biosynthesis; Oxidative phosphorylation; Arginine biosynthesis; Purine metabolism; Pyrimidine metabolism; Alanine, aspartate and glutamate metabolism; Glycine, serine and threonine metabolism; Monobactam biosynthesis; Cysteine and methionine metabolism; Valine, leucine and isoleucine degradation; Valine, leucine and isoleucine biosynthesis; Lysine biosynthesis; Lysine degradation; Arginine and proline metabolism; Carbapenem biosynthesis; Histidine metabolism; Tyrosine metabolism; Phenylalanine metabolism; Chlorocyclohexane and chlorobenzene degradation; Benzoate degradation; Fluorobenzoate degradation; Tryptophan metabolism; Phenylalanine, tyrosine and tryptophan biosynthesis; Novobiocin biosynthesis; Phenazine biosynthesis; beta-Alanine metabolism; Taurine and hypotaurine metabolism; Selenocompound metabolism; Cyanoamino acid metabolism; D-Amino acid metabolism; Glutathione metabolism; Starch and sucrose metabolism; Other glycan degradation; Amino sugar and nucleotide sugar metabolism; Streptomycin biosynthesis; Polyketide sugar unit biosynthesis; Acarbose and validamycin biosynthesis; O-Antigen nucleotide sugar biosynthesis; Exopolysaccharide biosynthesis; Peptidoglycan biosynthesis; Teichoic acid biosynthesis; Glycerolipid metabolism; Inositol phosphate metabolism; Glycerophospholipid metabolism; Ether lipid metabolism; alpha-Linolenic acid metabolism; Sphingolipid metabolism; Pyruvate metabolism; Xylene degradation; Toluene degradation; Chloroalkane and chloroalkene degradation; Naphthalene degradation; Aminobenzoate degradation; Glyoxylate and dicarboxylate metabolism; Nitrotoluene degradation; Propanoate metabolism; Styrene degradation; Butanoate metabolism; C5-Branched dibasic acid metabolism; One carbon pool by folate; Methane metabolism; Carbon fixation by Calvin cycle; Other carbon fixation pathways; Thiamine metabolism; Riboflavin metabolism; Vitamin B6 metabolism; Nicotinate and nicotinamide metabolism; Pantothenate and CoA biosynthesis; Biotin metabolism; Lipoic acid metabolism; Folate biosynthesis; Porphyrin metabolism; Terpenoid backbone biosynthesis; Limonene degradation; Carotenoid biosynthesis; Pinene, camphor and geraniol degradation; Nitrogen metabolism; Sulfur metabolism; Caprolactam degradation; Degradation of flavonoids; Biosynthesis of various plant secondary metabolites; Biosynthesis of unsaturated fatty acids; Biosynthesis of vancomycin group antibiotics
